Path2Models BMID000000140434: Pantothenate and CoA biosynthesis
Organism: Pseudomonas fluorescens (strain SBW25)
23 reactions and 36 genes.
The model assigns no subsystems; reactions are grouped by the KEGG pathway of their KEGG reaction, so a group may be only a fragment of its pathway. Arrows are two-way because the pipeline did not curate directions.

1. pyruvate:pyruvate acetaldehydetransferase (decarboxylating) (MNXR392_i), EC 2.2.1.6, 4.1.3.18
   H(+) + 2 pyruvate <=> CO(2) + 2-acetyllactate  (intracellular)
   Genes: PFLU1503 or PFLU3087 or PFLU5219 or PFLU5220 or MetaCyc_GBYM_4767_MONOMER or MetaCyc_GBYM_4768_MONOMER

2. 2,3-Dihydroxy-3-methylbutanoate:NADP+ oxidoreductase (isomerizing) (MNXR3145_i), EC 1.1.1.86
   H(+) + 2-acetyllactate + NADPH <=> NADP(+) + 2,3-dihydroxy-3-methylbutanoate  (intracellular)
   Genes: PFLU5218 or MetaCyc_GBYM_4766_MONOMER

3. 2,3-Dihydroxy-3-methylbutanoate hydro-lyase (MNXR1535_i), EC 4.2.1.9
   2,3-dihydroxy-3-methylbutanoate <=> H2O + 3-methyl-2-oxobutanoate  (intracellular)
   Genes: PFLU2367 or PFLU5797 or MetaCyc_GBYM_2015_MONOMER or MetaCyc_GBYM_5760_MONOMER

4. L-Valine:2-oxoglutarate aminotransferase (MNXR32586_i), EC 2.6.1.42, 2.6.1.6
   3-methyl-2-oxobutanoate + L-glutamate <=> L-valine zwitterion + 2-oxoglutarate  (intracellular)
   Genes: PFLU3968 or PFLU1030 or PFLU1731 or MetaCyc_GBYM_3561_MONOMER

5. 5,10-Methylenetetrahydrofolate:3-methyl-2-oxobutanoate hydroxymethyltransferase (MNXR3626_i), EC 2.1.2.11
   (6R)-5,10-methylenetetrahydrofolate + H2O + 3-methyl-2-oxobutanoate <=> (6S)-5,6,7,8-tetrahydrofolate + 2-dehydropantoate  (intracellular)
   Genes: PFLU5241 or MetaCyc_GBYM_4787_MONOMER

6. (R)-Pantoate:NADP+ 2-oxidoreductase (MNXR1788_i), EC 1.1.1.169
   H(+) + NADPH + 2-dehydropantoate <=> NADP(+) + (R)-pantoate  (intracellular)
   Genes: PFLU1707 or PFLU4928 or MetaCyc_GBYM_1465_MONOMER or MetaCyc_GBYM_4480_MONOMER

7. 5,6-Dihydrouracil:NADP+ oxidoreductase (MNXR1810_i), EC 1.3.1.1, 1.3.1.2
   H(+) + uracil + NADPH <=> NADP(+) + 5,6-dihydrouracil  (intracellular)

8. 5,6-Dihydrouracil amidohydrolase (MNXR1580_i), EC 3.5.2.2
   H2O + 5,6-dihydrouracil <=> H(+) + N-carbamoyl-beta-alaninate  (intracellular)
   Genes: PFLU3942 or MetaCyc_GBYM_3536_MONOMER

9. N-Carbamoyl-beta-alanine amidohydrolase (MNXR5290_i), EC 3.5.1.6
   2 H(+) + H2O + N-carbamoyl-beta-alaninate <=> CO(2) + beta-alanine zwitterion + NH4(+)  (intracellular)

10. (R)-Pantoate:beta-alanine ligase (AMP-forming) (MNXR4088_i), EC 6.3.2.1
   H(+) + diphosphate(3-) + AMP + (R)-pantothenate <=> beta-alanine zwitterion + ATP + (R)-pantoate  (intracellular)
   Genes: PFLU5242 or MetaCyc_GBYM_4788_MONOMER

11. Pantothenate amidohydrolase (MNXR6078_i), EC 3.5.1.22
   H2O + (R)-pantothenate <=> beta-alanine zwitterion + (R)-pantoate  (intracellular)
   Genes: PFLU5242

12. N-[(R)-4'-Phosphopantothenoyl]-L-cysteine carboxy-lyase (MNXR4382_i), EC 4.1.1.36
   H(+) + N-[(R)-4-phosphonatopantothenoyl]-L-cysteinate <=> CO(2) + D-pantetheine 4'-phosphate  (intracellular)
   Genes: PFLU5983

13. ATP:pantothenate 4'-phosphotransferase (MNXR5843_i), EC 2.7.1.33, 2.7.1.34
   H(+) + D-pantetheine 4'-phosphate + ADP <=> pantetheine + ATP  (intracellular)
   Genes: PFLU5542

14. ATP:pantetheine-4'-phosphate adenylyltransferase (MNXR4514_i), EC 2.7.7.3
   H(+) + ATP + D-pantetheine 4'-phosphate <=> diphosphate(3-) + 3'-dephospho-CoA(2-)  (intracellular)
   Genes: PFLU5791 or MetaCyc_GBYM_5512_MONOMER

15. ATP:dephospho-CoA 3'-phosphotransferase (MNXR1772_i), EC 2.7.1.24
   H(+) + CoA + ADP <=> ATP + 3'-dephospho-CoA(2-)  (intracellular)
   Genes: PFLU0789 or MetaCyc_GBYM_5513_MONOMER

16. Dephospho-CoA nucleotidohydrolase (MNXR1773_i), EC 3.6.1.9
   H2O + 3'-dephospho-CoA(2-) <=> 2 H(+) + AMP + D-pantetheine 4'-phosphate  (intracellular)
   Genes: PFLU5791

17. [Acyl-carrier-protein] 4'-pantetheine-phosphohydrolase (MNXR35616_i), EC 3.1.4.14
   H2O + holo-[acyl-carrier protein] <=> apo-[acyl-carrier protein] + D-pantetheine 4'-phosphate  (intracellular)
   Genes: MetaCyc_GBYM_4103_MONOMER

18. CoA:apo-[acyl-carrier-protein] pantetheinephosphotransferase (MNXR35618_i), EC 2.7.8.-, 2.7.8.7
   CoA + apo-[acyl-carrier protein] <=> adenosine 3',5'-bisphosphate + holo-[acyl-carrier protein]  (intracellular)

19. (R)-4'-Phosphopantothenate:L-cysteine ligase (MNXR4401_i), EC 6.3.2.5
   H(+) + diphosphate(3-) + AMP + N-[(R)-4-phosphonatopantothenoyl]-L-cysteinate <=> ATP + (R)-4'-phosphopantothenate + L-cysteine zwitterion  (intracellular)
   Genes: PFLU5983

20. (R)-4'-Phosphopantothenate:L-cysteine ligase (MNXR4400_i), EC 6.3.2.5
   (R)-4'-phosphopantothenate + L-cysteine zwitterion + CTP(3-) <=> H(+) + diphosphate(3-) + CMP + N-[(R)-4-phosphonatopantothenoyl]-L-cysteinate  (intracellular)
   Genes: PFLU5983 or MetaCyc_GBYM_5511_MONOMER

21. ATP:pantothenate 4'-phosphotransferase (MNXR15661_i), EC 2.7.1.33
   H(+) + N-[(R)-4-phosphonatopantothenoyl]-L-cysteinate + ADP <=> ATP + N-[(R)-pantothenoyl]-L-cysteinate  (intracellular)
   Genes: PFLU5542

22. ATP:pantothenate 4'-phosphotransferase (MNXR4362_i), EC 2.7.1.33
   H(+) + (R)-4'-phosphopantothenate + ADP <=> ATP + (R)-pantothenate  (intracellular)
   Genes: PFLU5542 or MetaCyc_GBYM_4994_MONOMER

23. 5,6-Dihydrouracil:NAD+ oxidoreductase (MNXR5810_i), EC 1.3.1.1
   H(+) + NADH(2-) + uracil <=> 5,6-dihydrouracil + NAD(+)  (intracellular)
   Genes: MetaCyc_GBYM_3538_MONOMER

Genes: PFLU3942, MetaCyc_GBYM_3536_MONOMER, PFLU3968, PFLU1030, PFLU1731, MetaCyc_GBYM_3561_MONOMER, PFLU2367, PFLU5797, MetaCyc_GBYM_2015_MONOMER, MetaCyc_GBYM_5760_MONOMER, PFLU1503, PFLU3087, PFLU5219, PFLU5220, MetaCyc_GBYM_4767_MONOMER, MetaCyc_GBYM_4768_MONOMER, PFLU5242, MetaCyc_GBYM_4788_MONOMER, PFLU0789, MetaCyc_GBYM_5513_MONOMER, PFLU5542, PFLU5983, MetaCyc_GBYM_5511_MONOMER, MetaCyc_GBYM_4994_MONOMER, PFLU1707, PFLU4928, MetaCyc_GBYM_1465_MONOMER, MetaCyc_GBYM_4480_MONOMER, PFLU5241, MetaCyc_GBYM_4787_MONOMER, PFLU5218, MetaCyc_GBYM_4766_MONOMER, PFLU5791, MetaCyc_GBYM_5512_MONOMER, MetaCyc_GBYM_3538_MONOMER, MetaCyc_GBYM_4103_MONOMER